Photosynthesis in an organism or community that the file does not name
Subsystem of ModelinRefCondition_pqh2 (SystemsBioinformatics/cbmpy), a genome-scale metabolic model of an organism or community that the file does not name. It holds 11 reactions.
The model file names no subsystems; reactions are grouped by the subsystem or pathway that their identifiers have in BiGG, VMH, KEGG or MetaCyc, so a group may be only a fragment of its pathway.

1. Mehler reaction (MEHLER), EC 1.6.3.2
   H+ + 0.5 O2 + NADPH => H2O + NADP+  (cytosol)

2. photosystem I (ferrocytochrome) (PSI_2)
   2 Ferrocytochrome c6 [thylakoid lumen] + 2 Oxidized ferredoxin [cytosol] + 2 Photon [cytosol] => 2 Ferricytochrome c6 [thylakoid lumen] + 2 Reduced ferredoxin [cytosol]

3. ferredoxin---NADP+ reductase (FNOR), EC 1.18.1.2
   H+ + NADP+ + 2 Reduced ferredoxin <=> NADPH + 2 Oxidized ferredoxin  (cytosol)

4. photosystem I (plastocyanin) (PSI)
   2 Plastocyanin(Cu+) [thylakoid lumen] + 2 Oxidized ferredoxin [cytosol] + 2 Photon [cytosol] => 2 Plastocyanin(Cu2+) [thylakoid lumen] + 2 Reduced ferredoxin [cytosol]

5. Cyclic Electron Flow (FQR)
   2 H+ [cytosol] + Plastoquinone [thylakoid lumen] + 2 Reduced ferredoxin [cytosol] => Plastoquinol [thylakoid lumen] + 2 Oxidized ferredoxin [cytosol]

6. cytochrome oxidase bd (plastocianine-8_ 2 protons) (lumen) (CYTBDu)
   Plastoquinol + 0.5 O2 => Plastoquinone + H2O  (thylakoid lumen)

7. photosystem II (PSII)
   2 H+ [cytosol] + Plastoquinone [thylakoid lumen] + H2O [thylakoid lumen] + 2 Photon [cytosol] => 2 H+ [thylakoid lumen] + Plastoquinol [thylakoid lumen] + 0.5 O2 [thylakoid lumen]

8. cytochrome b6/f complex (CBFCu)
   2 H+ [cytosol] + Plastoquinol [thylakoid lumen] + 2 Plastocyanin(Cu2+) [thylakoid lumen] => 4 H+ [thylakoid lumen] + Plastoquinone [thylakoid lumen] + 2 Plastocyanin(Cu+) [thylakoid lumen]

9. cytochrome c oxidase, synechocystis (2 protons) (CYO1b2_syn)
   4 H+ [cytosol] + 2 Plastocyanin(Cu+) [thylakoid lumen] + 0.5 O2 [thylakoid lumen] => 2 H+ [thylakoid lumen] + 2 Plastocyanin(Cu2+) [thylakoid lumen] + H2O [thylakoid lumen]

10. cytochrome b6/f complex (CBFC2)
   2 H+ [cytosol] + 2 Ferricytochrome c6 [thylakoid lumen] + Plastoquinol [thylakoid lumen] => 4 H+ [thylakoid lumen] + 2 Ferrocytochrome c6 [thylakoid lumen] + Plastoquinone [thylakoid lumen]

11. cytochrome c oxidase, synechocystis (2 protons) (CYO1b_syn)
   4 H+ [cytosol] + 2 Ferrocytochrome c6 [thylakoid lumen] + 0.5 O2 [thylakoid lumen] => 2 H+ [thylakoid lumen] + 2 Ferricytochrome c6 [thylakoid lumen] + H2O [thylakoid lumen]